One subsystem of 908337.3 (emmamglass/ProbioticsAndWomensHealth), a genome-scale metabolic model of Eremococcus coleocola ACS-139-V-Col8: 3 reactions and 4 genes.
The model file names no subsystems; reactions are grouped by the subsystem or pathway that their identifiers have in BiGG, VMH, KEGG or MetaCyc, so a group may be only a fragment of its pathway.
Gene identifiers with a prefix, such as adc:FOC79_00940, appear to be sequence matches in KEGG and can belong to other species.

1. Glutamate Racemase, EC 5.1.1.3
   L-Glutamate ⇌ D-Glutamate  (cytosol)
   Genes: adc:FOC79_00940

2. UDP-N-acetylmuramoyl-L-alanine:D-glutamate ligase(ADP-forming), EC 6.3.2.9
   UDP-N-acetylmuramoyl-L-alanine + ATP + D-Glutamate → UDP-N-acetylmuramoyl-L-alanyl-D-glutamate + ADP + Phosphate + H+  (cytosol)
   Genes: adc:FOC79_01175

3. UDP-N-acetylmuramate:L-alanine ligase (ADP-forming), EC 6.3.2.8
   ATP + L-Alanine + UDP-MurNAc → ADP + Phosphate + H+ + UDP-N-acetylmuramoyl-L-alanine  (cytosol)
   Genes: metz:METMT2_0819 or abae:CL176_03210

Genes: adc:FOC79_00940, adc:FOC79_01175, metz:METMT2_0819, abae:CL176_03210

Subsystem: D-Glutamine and D-glutamate metabolism